De Novo Triacylglycerol Biosynthesis TG(18:1(9Z)/18:1(9Z)/18:3(6Z,9Z,12Z)) (SMP0066375, PW067385)

Organism: Mus musculus
Category: Metabolic

Description:
A triglyceride (TG, triacylglycerol, TAG, or triacylglyceride) is an ester derived from glycerol and three fatty acids. Triglycerides are the main constituents of body fat in humans and other animals, as well as vegetable fat. They are also present in the blood to enable the bidirectional transference of adipose fat and blood glucose from the liver, and are a major component of human skin oils (Wikipedia). De novo biosynthesis of triglycerides is also known as the phosphatidic acid pathway, and it is mainly associated with the liver and adipose tissue. All membrane-localized enzymes are coloured dark green in the image. First, dihydroxyacetone phosphate (or glycerone phosphate) from glycolysis is used by the cytosolic enzyme glycerol-3-phosphate dehydrogenase [NAD(+)] to synthesize sn-glycerol 3-phosphate. Second, the mitochondrial outer membrane enzyme glycerol-3-phosphate acyltransferase esterifies an acyl-group to the sn-1 position of sn-glycerol 3-phosphate to form 1-acyl-sn-glycerol 3-phosphate (lysophosphatidic acid or LPA). The next three steps are localized to the endoplasmic reticulum membrane. The enzyme 1-acyl-sn-glycerol-3-phosphate acyltransferase converts LPA into phosphatidic acid (1,2-diacyl-sn-glycerol 3-phosphate) by esterifying an acyl-group to the sn-2 position of the glycerol backbone. Next, magnesium-dependent phosphatidate phosphatase catalyzes the conversion of phosphatidic acid into diacylglycerol. Last, the enzyme diacylglycerol O-acyltransferase synthesizes triacylglycerol from diacylglycerol and a fatty acyl-CoA.

Reactions:
1. NADH + Dihydroxyacetone phosphate + Hydrogen Ion => NAD + Glycerol 3-phosphate; catalyst: Glycerol-3-phosphate dehydrogenase [NAD(+)], cytoplasmic (Gpd1)
2. Oleoyl-CoA + Glycerol 3-phosphate => Coenzyme A + LPA(18:1(9Z)/0:0); catalyst: Glycerol-3-phosphate acyltransferase 1, mitochondrial (Gpam)
3. Transport: LPA(18:1(9Z)/0:0) [Mitochondrial Outer Membrane] => LPA(18:1(9Z)/0:0) [Endoplasmic Reticulum Membrane]
4. LPA(18:1(9Z)/0:0) + Oleoyl-CoA => Coenzyme A + PA(18:1(9Z)/18:1(9Z)); catalyst: 1-acyl-sn-glycerol-3-phosphate acyltransferase beta (Agpat2)
5. Water + PA(18:1(9Z)/18:1(9Z)) => DG(18:1(9Z)/18:1(9Z)/0:0) + Phosphate; catalyst: Phosphatidate phosphatase LPIN1 (Lpin1)
6. DG(18:1(9Z)/18:1(9Z)/0:0) + gamma-Linolenoyl-CoA => Coenzyme A + TG(18:1(9Z)/18:1(9Z)/18:3(6Z,9Z,12Z))[iso6]; catalyst: Diacylglycerol O-acyltransferase 1 (Dgat1)

Linked pathways:
Glycolysis via Dihydroxyacetone phosphate

Proteins:
Diacylglycerol O-acyltransferase 1 (Dgat1, Q9Z2A7); Glycerol-3-phosphate acyltransferase 1, mitochondrial (Gpam, Q61586); Phosphatidate phosphatase LPIN1 (Lpin1, Q91ZP3); 1-acyl-sn-glycerol-3-phosphate acyltransferase beta (Agpat2, Q8K3K7); Glycerol-3-phosphate dehydrogenase [NAD(+)], cytoplasmic (Gpd1, P13707)

Metabolites:
Coenzyme A; DG(18:1(9Z)/18:1(9Z)/0:0); Dihydroxyacetone phosphate; Glycerol 3-phosphate; Hydrogen Ion; LPA(18:1(9Z)/0:0); NAD; NADH; Oleoyl-CoA; PA(18:1(9Z)/18:1(9Z)); Phosphate; TG(18:1(9Z)/18:1(9Z)/18:3(6Z,9Z,12Z))[iso6]; Water; gamma-Linolenoyl-CoA